Valine, leucine and isoleucine degradation in an organism or community that the file does not name
Subsystem of 24_shewanella_putrefaciens_gca_900457045 (hariszaf/metabolic_toy_model), a genome-scale metabolic model of an organism or community that the file does not name. It holds 23 reactions and 18 genes.
The model file names no subsystems; reactions are grouped by the subsystem or pathway that their identifiers have in BiGG, VMH, KEGG or MetaCyc, so a group may be only a fragment of its pathway.

- NAD + 2-methyl-3-hydroxy-butyryl-CoA <-> NADH + H+ + 2-Methylacetoacetyl-CoA in the cytosol. (2S,3S)-3-hydroxy-2-methylbutanoyl-CoA:NAD+ oxidoreductase (EC 1.1.1.178, 1.1.1.35), encoded by ENSB:L3qTnfiYJ-JUDea or ENSB:d4sj8RBomSfKlzs.
- Acetyl-CoA + Propionyl-CoA <-> CoA + 2-Methylacetoacetyl-CoA in the cytosol. acetyl-CoA:propanoyl-CoA 2-C-acetyltransferase (EC 2.3.1.16, 2.3.1.9), encoded by ENSB:R3S4muwy1B7jw4c or ENSB:8Clqxovlx9ZEnMY.
- Dihydrolipoamide + Isobutyryl-CoA <-> CoA + S-(2-Methylpropionyl)-dihydrolipoamide in the cytosol. 2-methylpropanoyl-CoA:enzyme N6-(dihydrolipoyl)lysine S-(2-methylpropanoyl)transferase (EC 2.3.1.168), encoded by ENSB:8bvcMd6mlpxDLi1.
- Lipoamide + 2-Methyl-1-hydroxypropyl-TPP <-> TPP + S-(2-Methylpropionyl)-dihydrolipoamide in the cytosol. rxn07431 (EC 1.2.4.4), encoded by ENSB:hxRuEhz1T8NbFnz and ENSB:ezHArcZG_z75SW3.
- TPP + H+ + 3MOP -> CO2 + 2-Methyl-1-hydroxybutyl-TPP in the cytosol. rxn07434 (EC 1.2.4.4), encoded by ENSB:hxRuEhz1T8NbFnz and ENSB:ezHArcZG_z75SW3.
- Lipoamide + 2-Methyl-1-hydroxybutyl-TPP <-> TPP + S-(2-Methylbutanoyl)-dihydrolipoamide-E in the cytosol. rxn07435 (EC 1.2.4.4), encoded by ENSB:hxRuEhz1T8NbFnz and ENSB:ezHArcZG_z75SW3.
- Lipoamide + 3-Methyl-1-hydroxybutyl-TPP <-> TPP + S-(3-Methylbutanoyl)-dihydrolipoamide-E in the cytosol. rxn07433 (EC 1.2.4.4), encoded by ENSB:hxRuEhz1T8NbFnz and ENSB:ezHArcZG_z75SW3.
- TPP + H+ + 3-Methyl-2-oxobutanoate -> CO2 + 2-Methyl-1-hydroxypropyl-TPP in the cytosol. rxn07430 (EC 1.2.4.4), encoded by ENSB:hxRuEhz1T8NbFnz and ENSB:ezHArcZG_z75SW3.
- TPP + H+ + 4MOP -> CO2 + 3-Methyl-1-hydroxybutyl-TPP in the cytosol. rxn07432 (EC 1.2.4.4), encoded by ENSB:hxRuEhz1T8NbFnz and ENSB:ezHArcZG_z75SW3.
- Dihydrolipoamide + Isovaleryl-CoA <-> CoA + S-(3-Methylbutanoyl)-dihydrolipoamide-E in the cytosol. 3-methylbutanoyl-CoA:enzyme N6-(dihydrolipoyl)lysine S-(3-methylbutanoyl)transferase (EC 2.3.1.168), encoded by ENSB:8bvcMd6mlpxDLi1.
- Dihydrolipoamide + 2-Methylbutyryl-CoA <-> CoA + S-(2-Methylbutanoyl)-dihydrolipoamide-E in the cytosol. (S)-2-methylbutanoyl-CoA:enzyme N6-(dihydrolipoyl)lysine S-(2-methylbutanoyl)transferase (EC 2.3.1.168), encoded by ENSB:8bvcMd6mlpxDLi1.
- HMG-CoA <-> H2O + 3-Methylglutaconyl-CoA in the cytosol. (S)-3-Hydroxy-3-methylglutaryl-CoA hydro-lyase (trans-3-methylglutaconyl-CoA-forming) (EC 4.2.1.18), encoded by ENSB:jmGN6rBNMBYCZXC.
- 2-Oxoglutarate + L-Isoleucine <-> L-Glutamate + 3MOP in the cytosol. L-Isoleucine:2-oxoglutarate aminotransferase (EC 2.6.1.42), encoded by ENSB:6p-1XF2i_YB9DyL.
- 2-Oxoglutarate + L-Valine <-> L-Glutamate + 3-Methyl-2-oxobutanoate in the cytosol. L-Valine:2-oxoglutarate aminotransferase (EC 2.6.1.42, 2.6.1.6), encoded by ENSB:6p-1XF2i_YB9DyL.
- 2-Oxoglutarate + L-Leucine <-> L-Glutamate + 4MOP in the cytosol. L-Leucine:2-oxoglutarate aminotransferase (EC 2.6.1.42, 2.6.1.6, 2.6.1.67), encoded by ENSB:6p-1XF2i_YB9DyL.
- H2O + NAD + L-Leucine <-> NADH + NH3 + H+ + 4MOP in the cytosol. L-leucine:NAD+ oxidoreductase(deaminating) (EC 1.4.1.9), encoded by ENSB:pqK1277ysRIGQkE.
- H2O + NAD + L-Valine <-> NADH + NH3 + H+ + 3-Methyl-2-oxobutanoate in the cytosol. L-Valine:NAD+ oxidoreductase(deaminating) (EC 1.4.1.-, 1.4.1.23, 1.4.1.9), encoded by ENSB:pqK1277ysRIGQkE.
- H2O + Methacrylyl-CoA <-> (S)-3-Hydroxyisobutyryl-CoA in the cytosol. (S)-3-Hydroxyisobutyryl-CoA hydro-lyase (EC 4.2.1.17), encoded by ENSB:eNa-YFVdauyJpAh or ENSB:OpdiYPY5s9avejQ or ENSB:L3qTnfiYJ-JUDea or ENSB:d4sj8RBomSfKlzs or ENSB:xFSTlZxIz0s7r5q.
- H2O + (S)-3-Hydroxyisobutyryl-CoA -> CoA + H+ + 3-Hydroxyisobutyrate in the cytosol. (S)-3-Hydroxyisobutyryl-CoA hydrolase (EC 3.1.2.4), encoded by ENSB:QFsgHF9DMlIIgv3.
- 2-methyl-3-hydroxy-butyryl-CoA <-> H2O + Tiglyl-CoA in the cytosol. (2S,3S)-3-Hydroxy-2-methylbutanoyl-CoA hydro-liase (EC 4.2.1.17), encoded by ENSB:eNa-YFVdauyJpAh or ENSB:OpdiYPY5s9avejQ or ENSB:L3qTnfiYJ-JUDea or ENSB:d4sj8RBomSfKlzs or ENSB:xFSTlZxIz0s7r5q.
- FADH2 + Dimethylacryloyl-CoA -> FAD + H+ + Isovaleryl-CoA in the cytosol. 3-Methylbutanoyl-CoA:(acceptor) 2,3-oxidoreductase (EC 1.3.8.4, 1.3.99.10, 1.3.99.3), encoded by ENSB:B--N_UBF4FZaCEG.
- L-Alanine + 3-Oxo-2-methylpropanoate <-> Pyruvate + L-3-Amino-isobutyrate in the cytosol. L-Alanine:3-oxopropanoate aminotransferase (EC 2.6.1.18), encoded by ENSB:z2-AikMYgaReOAX.
- ATP + H2CO3 + Dimethylacryloyl-CoA -> ADP + Phosphate + H+ + 3-Methylglutaconyl-CoA in the cytosol. 3-Methylcrotonoyl-CoA:carbon-dioxide ligase (ADP-forming) (EC 6.4.1.4), encoded by ENSB:bI3v9aOA3X5F0gg or ENSB:0huza-1R5obsBaI.